Pathway: Biosynthesis of secondary metabolites - Leminorella richardii (part 3 of 3)
KEGG pathway lri01110
Organism: Leminorella richardii (Prokaryotes > Bacteria > Enterobacteria > Leminorella)
Derived from the reference map by orthology, which does not show that the pathway is active here.

## Further reactions
Phosphatidate <=> CDP-diacylglycerol. CDP-diacylglycerol + H2O <=> CMP + Phosphatidate (R01797, EC 3.6.1.26). Catalysed by CDP-diacylglycerol pyrophosphatase: cdh (NCTC12151_00514).
CDP-diacylglycerol <=> Phosphatidylserine. CDP-diacylglycerol + L-Serine <=> CMP + Phosphatidylserine (R01800, EC 2.7.8.8). Catalysed by CDP-diacylglycerol---serine O-phosphatidyltransferase: pssA (NCTC12151_00837).
Phosphatidylserine <=> Phosphatidylethanolamine. Phosphatidylserine <=> Phosphatidylethanolamine + CO2 (R02055, EC 4.1.1.65). Catalysed by phosphatidylserine decarboxylase: psd (NCTC12151_03142).
Phosphatidate <=> CDP-diacylglycerol. CTP + Phosphatidate <=> Diphosphate + CDP-diacylglycerol (R01799, EC 2.7.7.41). Catalysed by phosphatidate cytidylyltransferase: cdsA_1 (NCTC12151_00721), cdsA_2 (NCTC12151_02260).
Phosphatidate <=> 1-Acyl-sn-glycerol 3-phosphate. Phosphatidate + CoA <=> 1-Acyl-sn-glycerol 3-phosphate + Acyl-CoA (R02241, EC 2.3.1.51). Catalysed by 1-acyl-sn-glycerol-3-phosphate acyltransferase: plsC (NCTC12151_02754).
1,2-Diacyl-sn-glycerol <=> Phosphatidate. ATP + 1,2-Diacyl-sn-glycerol <=> ADP + Phosphatidate (R02240, EC 2.7.1.107). Catalysed by diacylglycerol kinase (ATP): dgkA_1 (NCTC12151_00440), dgkA_2 (NCTC12151_01781).
ADP <=> ATP. ATP + NDP <=> ADP + Nucleoside triphosphate (R00331, EC 2.7.4.6). Catalysed by nucleoside-diphosphate kinase: ndk (NCTC12151_00879).
L-Glutamate 5-semialdehyde <=> L-Glutamyl 5-phosphate. L-Glutamate 5-semialdehyde + Orthophosphate + NADP+ <=> L-Glutamyl 5-phosphate + NADPH + H+ (R03313, EC 1.2.1.41). Catalysed by glutamate-5-semialdehyde dehydrogenase: proA_4 (NCTC12151_02398).
N-Acetyl-L-glutamate 5-semialdehyde <=> N-Acetyl-L-glutamate 5-phosphate. N-Acetyl-L-glutamate 5-semialdehyde + Orthophosphate + NADP+ <=> N-Acetyl-L-glutamate 5-phosphate + NADPH + H+ (R03443, EC 1.2.1.38). Catalysed by N-acetyl-gamma-glutamyl-phosphate reductase: argC (NCTC12151_00116).
S-Adenosylmethioninamine + Putrescine <=> Spermidine. S-Adenosylmethioninamine + Putrescine <=> 5'-Methylthioadenosine + Spermidine (R01920, EC 2.5.1.16). Catalysed by spermidine synthase: speE (NCTC12151_00925).
sn-Glycerol 3-phosphate <=> Glycerone phosphate. sn-Glycerol 3-phosphate + NAD+ <=> Glycerone phosphate + NADH + H+ (R00842, EC 1.1.1.94). Catalysed by glycerol-3-phosphate dehydrogenase (NAD(P)+): gpsA (NCTC12151_00151).
sn-Glycerol 3-phosphate <=> Glycerone phosphate. sn-Glycerol 3-phosphate + NADP+ <=> Glycerone phosphate + NADPH + H+ (R00844, EC 1.1.1.94). Catalysed by glycerol-3-phosphate dehydrogenase (NAD(P)+): gpsA.
sn-Glycerol 3-phosphate <=> Glycerone phosphate. sn-Glycerol 3-phosphate + FAD <=> Glycerone phosphate + FADH2 (R00848, EC 1.1.5.3). Catalysed by glycerol-3-phosphate dehydrogenase: glpA (NCTC12151_00212), glpD (NCTC12151_00233), lhgO (NCTC12151_02873); glycerol-3-phosphate dehydrogenase subunit B: glpB (NCTC12151_00213); glycerol-3-phosphate dehydrogenase subunit C: glpC (NCTC12151_00214).
sn-Glycerol 3-phosphate <=> 1-Acyl-sn-glycerol 3-phosphate. sn-Glycerol 3-phosphate + Acyl-CoA <=> 1-Acyl-sn-glycerol 3-phosphate + CoA (R00851, EC 2.3.1.15). Catalysed by glycerol-3-phosphate O-acyltransferase: plsB (NCTC12151_00439).
sn-Glycerol 3-phosphate <=> 1-Acyl-sn-glycerol 3-phosphate. Acyl phosphate + sn-Glycerol 3-phosphate <=> 1-Acyl-sn-glycerol 3-phosphate + Orthophosphate (R12241, EC 2.3.1.275). Catalysed by acyl phosphate:glycerol-3-phosphate acyltransferase: plsY (NCTC12151_02793).
D-Ribulose 5-phosphate <=> D-Xylulose 5-phosphate (R01529, EC 5.1.3.1). Catalysed by ribulose-phosphate 3-epimerase: rpe (NCTC12151_00271).
2-Polyprenyl-6-methoxyphenol <=> 2-Polyprenyl-6-methoxy-1,4-benzoquinone. 2-Polyprenyl-6-methoxyphenol + Oxygen <=> 2-Polyprenyl-6-methoxy-1,4-benzoquinone + H2O (R08773, EC 1.14.13.-). Catalysed by 2-octaprenyl-6-methoxyphenol hydroxylase: ubiH.
2-Polyprenyl-6-methoxy-1,4-benzoquinone <=> 2-Polyprenyl-3-methyl-6-methoxy-1,4-benzoquinone. 2-Polyprenyl-6-methoxy-1,4-benzoquinone + S-Adenosyl-L-methionine <=> 2-Polyprenyl-3-methyl-6-methoxy-1,4-benzoquinone + S-Adenosyl-L-homocysteine (R08774). Catalysed by demethylmenaquinone methyltransferase / 2-methoxy-6-polyprenyl-1,4-benzoquinol methylase: ubiE.
2-Polyprenyl-3-methyl-6-methoxy-1,4-benzoquinone <=> 2-Polyprenyl-3-methyl-5-hydroxy-6-methoxy-1,4-benzoquinone. 2-Polyprenyl-3-methyl-6-methoxy-1,4-benzoquinone + Reduced acceptor + Oxygen <=> 2-Polyprenyl-3-methyl-5-hydroxy-6-methoxy-1,4-benzoquinone + Acceptor + H2O (R08775, EC 1.14.13.-). Catalysed by 3-demethoxyubiquinol 3-hydroxylase: ubiF_2.
D-Fructose 6-phosphate <=> D-Fructose 1,6-bisphosphate. ATP + D-Fructose 6-phosphate <=> ADP + D-Fructose 1,6-bisphosphate (R00756, EC 2.7.1.11). Catalysed by 6-phosphofructokinase 1: pfkA (NCTC12151_00158).
D-Fructose 1,6-bisphosphate <=> Glycerone phosphate + D-Glyceraldehyde 3-phosphate (R01068, EC 4.1.2.13). Catalysed by fructose-bisphosphate aldolase, class II: fbaA (NCTC12151_00536), kbaY (NCTC12151_00812).
D-Glyceraldehyde 3-phosphate <=> Glycerone phosphate (R01015, EC 5.3.1.1). Catalysed by triosephosphate isomerase (TIM): tpiA_1 (NCTC12151_00159).
D-Glyceraldehyde 3-phosphate <=> 3-Phospho-D-glyceroyl phosphate. D-Glyceraldehyde 3-phosphate + Orthophosphate + NAD+ <=> 3-Phospho-D-glyceroyl phosphate + NADH + H+ (R01061, EC 1.2.1.12). Catalysed by glyceraldehyde 3-phosphate dehydrogenase (phosphorylating): gapA (NCTC12151_01454).
D-Glyceraldehyde 3-phosphate + D-Fructose 6-phosphate <=> D-Erythrose 4-phosphate + D-Xylulose 5-phosphate. D-Fructose 6-phosphate + D-Glyceraldehyde 3-phosphate <=> D-Erythrose 4-phosphate + D-Xylulose 5-phosphate (R01067, EC 2.2.1.1). Catalysed by transketolase: tktB (NCTC12151_00258), dxs_1 (NCTC12151_00259), tktA_1 (NCTC12151_00534), tktA_2 (NCTC12151_02849).
D-Glyceraldehyde 3-phosphate + Sedoheptulose 7-phosphate <=> D-Xylulose 5-phosphate + D-Ribose 5-phosphate. Sedoheptulose 7-phosphate + D-Glyceraldehyde 3-phosphate <=> D-Ribose 5-phosphate + D-Xylulose 5-phosphate (R01641, EC 2.2.1.1). Catalysed by transketolase: tktB, dxs_1, tktA_1, tktA_2.
D-Ribose 5-phosphate <=> 5-Phospho-alpha-D-ribose 1-diphosphate. ATP + D-Ribose 5-phosphate <=> AMP + 5-Phospho-alpha-D-ribose 1-diphosphate (R01049, EC 2.7.6.1). Catalysed by ribose-phosphate pyrophosphokinase: prs (NCTC12151_02043).
D-Ribose 5-phosphate <=> D-Ribulose 5-phosphate (R01056, EC 5.3.1.6). Catalysed by ribose 5-phosphate isomerase A: rpiA_2 (NCTC12151_00545); ribose 5-phosphate isomerase B: rpiB (NCTC12151_02847).
D-Glyceraldehyde 3-phosphate + Sedoheptulose 7-phosphate <=> D-Erythrose 4-phosphate + D-Fructose 6-phosphate. Sedoheptulose 7-phosphate + D-Glyceraldehyde 3-phosphate <=> D-Erythrose 4-phosphate + D-Fructose 6-phosphate (R08575, EC 2.2.1.2). Catalysed by transaldolase: talB (NCTC12151_02682), talA (NCTC12151_02848).
D-Fructose 6-phosphate <=> D-Fructose 1,6-bisphosphate. D-Fructose 1,6-bisphosphate + H2O <=> D-Fructose 6-phosphate + Orthophosphate (R00762, EC 3.1.3.11). Catalysed by fructose-1,6-bisphosphatase II: glpX (NCTC12151_00095); fructose-1,6-bisphosphatase I: fbp (NCTC12151_03073).
2-Oxoadipate <=> Glutaryl-CoA. 2-Oxoadipate + CoA + NAD+ <=> Glutaryl-CoA + CO2 + NADH + H+ (R01933, EC 1.2.1.-). Catalysed by dihydrolipoyl dehydrogenase: lpdA, pdhD; 2-oxoglutarate dehydrogenase E2 component (dihydrolipoamide succinyltransferase): sucB.
Indole <=> L-Tryptophan. L-Serine + Indole <=> L-Tryptophan + H2O (R00674, EC 4.2.1.20). Catalysed by tryptophan synthase alpha chain: trpA; tryptophan synthase beta chain: trpB.
S-Adenosyl-L-methionine <=> S-Adenosylmethioninamine. S-Adenosyl-L-methionine + H+ <=> S-Adenosylmethioninamine + CO2 (R00178, EC 4.1.1.50). Catalysed by S-adenosylmethionine decarboxylase: speD (NCTC12151_00924).
meso-2,6-Diaminoheptanedioate <=> L-2-Amino-6-oxoheptanedioate. meso-2,6-Diaminoheptanedioate + NADP+ + H2O <=> L-2-Amino-6-oxoheptanedioate + Ammonia + NADPH + H+ (R02755, EC 1.4.1.16). Catalysed by diaminopimelate dehydrogenase: ddh (NCTC12151_02519).
L-Arginine <=> Agmatine. L-Arginine <=> Agmatine + CO2 (R00566, EC 4.1.1.19). Catalysed by arginine decarboxylase: speA (NCTC12151_00529).
Agmatine <=> Putrescine. Agmatine + H2O <=> Putrescine + Urea (R01157, EC 3.5.3.11). Catalysed by agmatinase: speB (NCTC12151_00531).
Prephenate <=> 3-(4-Hydroxyphenyl)pyruvate. Prephenate + NAD+ <=> 3-(4-Hydroxyphenyl)pyruvate + CO2 + NADH + H+ (R01728, EC 1.3.1.12). Catalysed by chorismate mutase / prephenate dehydrogenase: tyrA.
Isocitrate <=> Oxalosuccinate. Isocitrate + NADP+ <=> Oxalosuccinate + NADPH + H+ (R01899, EC 1.1.1.42). Catalysed by isocitrate dehydrogenase: icd (NCTC12151_01540).
Oxalosuccinate <=> 2-Oxoglutarate. Oxalosuccinate <=> 2-Oxoglutarate + CO2 (R00268, EC 1.1.1.42). Catalysed by isocitrate dehydrogenase: icd.
(S)-Malate <=> Fumarate. (S)-Malate <=> Fumarate + H2O (R01082, EC 4.2.1.2). Catalysed by fumarate hydratase, class I: fumA (NCTC12151_00130); fumarate hydratase subunit alpha: ttdA_1 (NCTC12151_01211); fumarate hydratase, class II: fumC_2 (NCTC12151_01853).
D-Glucose 1-phosphate <=> alpha-D-Glucose 6-phosphate (R00959, EC 5.4.2.2). Catalysed by phosphoglucomutase: pgm (NCTC12151_02203).
alpha-D-Glucose 6-phosphate <=> beta-D-Glucose 6-phosphate (R02739, EC 5.1.3.15, 5.3.1.9). Catalysed by glucose-6-phosphate 1-epimerase: yeaD (NCTC12151_01452); glucose-6-phosphate isomerase: pgi (NCTC12151_00435).
beta-D-Glucose 6-phosphate <=> D-Glucono-1,5-lactone 6-phosphate. beta-D-Glucose 6-phosphate + NADP+ <=> D-Glucono-1,5-lactone 6-phosphate + NADPH + H+ (R02736, EC 1.1.1.363, 1.1.1.49). Catalysed by glucose-6-phosphate 1-dehydrogenase: zwf_1 (NCTC12151_01980).
D-Glucono-1,5-lactone 6-phosphate <=> 6-Phospho-D-gluconate. D-Glucono-1,5-lactone 6-phosphate + H2O <=> 6-Phospho-D-gluconate (R02035, EC 3.1.1.31). Catalysed by 6-phosphogluconolactonase: pgl (NCTC12151_01979).
6-Phospho-D-gluconate <=> D-Ribulose 5-phosphate. 6-Phospho-D-gluconate + NADP+ <=> D-Ribulose 5-phosphate + CO2 + NADPH + H+ (R01528, EC 1.1.1.44). Catalysed by 6-phosphogluconate dehydrogenase: gnd (NCTC12151_01338).
6-Phospho-D-gluconate <=> D-Ribulose 5-phosphate. 6-Phospho-D-gluconate + NAD+ <=> D-Ribulose 5-phosphate + CO2 + NADH + H+ (R10221, EC 1.1.1.343). Catalysed by 6-phosphogluconate dehydrogenase: gnd.
beta-D-Glucose 6-phosphate <=> D-Glucono-1,5-lactone 6-phosphate. beta-D-Glucose 6-phosphate + NAD+ <=> D-Glucono-1,5-lactone 6-phosphate + NADH + H+ (R10907, EC 1.1.1.363). Catalysed by glucose-6-phosphate 1-dehydrogenase: zwf_1.
alpha-D-Glucose 6-phosphate <=> beta-D-Fructose 6-phosphate (R02740, EC 5.3.1.9). Catalysed by glucose-6-phosphate isomerase: pgi.
alpha-D-Glucose 6-phosphate <=> D-Fructose 6-phosphate (R13199, EC 5.3.1.9). Catalysed by glucose-6-phosphate isomerase: pgi.
D-Glucose 1-phosphate <=> D-Glucose 6-phosphate (R08639, EC 5.4.2.2). Catalysed by phosphoglucomutase: pgm.
D-Gluconic acid <=> 6-Phospho-D-gluconate. ATP + D-Gluconic acid <=> ADP + 6-Phospho-D-gluconate (R01737, EC 2.7.1.12). Catalysed by gluconokinase: gntK_1 (NCTC12151_03550), gntK_2 (NCTC12151_03554); gluconokinase: glpK_3 (NCTC12151_00747).
D-Glucose 6-phosphate <=> D-Fructose 6-phosphate (R00771, EC 5.3.1.9). Catalysed by glucose-6-phosphate isomerase: pgi.
1D-myo-Inositol 3-phosphate <=> myo-Inositol. 1D-myo-Inositol 3-phosphate + H2O <=> myo-Inositol + Orthophosphate (R01187, EC 3.1.3.25). Catalysed by myo-inositol-1(or 4)-monophosphatase: suhB (NCTC12151_00862).
Starch <=> D-Glucose 1-phosphate. Starch + Orthophosphate <=> Amylose + D-Glucose 1-phosphate (R02111, EC 2.4.1.1). Catalysed by glycogen phosphorylase: malP (NCTC12151_02118); 4-alpha-glucanotransferase: malQ (NCTC12151_02119).
L-Homoserine <=> O-Succinyl-L-homoserine. Succinyl-CoA + L-Homoserine <=> CoA + O-Succinyl-L-homoserine (R01777, EC 2.3.1.46). Catalysed by homoserine O-succinyltransferase/O-acetyltransferase: metA (NCTC12151_00426).
O-Succinyl-L-homoserine <=> Succinate + L-Cystathionine. O-Succinyl-L-homoserine + L-Cysteine <=> L-Cystathionine + Succinate (R03260, EC 2.5.1.48). Catalysed by cystathionine gamma-synthase: metB (NCTC12151_00108).
Succinate <=> Succinyl-CoA. ATP + Succinate + CoA <=> ADP + Orthophosphate + Succinyl-CoA (R00405, EC 6.2.1.5). Catalysed by succinyl-CoA synthetase alpha subunit: sucD (NCTC12151_02189); succinyl-CoA synthetase beta subunit: sucC (NCTC12151_02190).
Succinate <=> Fumarate. Quinone + Succinate <=> Hydroquinone + Fumarate (R02164, EC 1.3.5.1). Catalysed by succinate dehydrogenase flavoprotein subunit: frdA_2 (NCTC12151_03145), frdA_3 (NCTC12151_03318); succinate dehydrogenase iron-sulfur subunit: frdB_1 (NCTC12151_03146), frdB_2 (NCTC12151_03319); succinate dehydrogenase subunit C: frdC_1 (NCTC12151_03147), frdC_2 (NCTC12151_03320); succinate dehydrogenase subunit D: frdD_1 (NCTC12151_03148), frdD_2 (NCTC12151_03321).
L-Threonine <=> Glycine. L-Threonine <=> Glycine + Acetaldehyde (R00751, EC 4.1.2.48). Catalysed by threonine aldolase: ltaE (NCTC12151_01715).
L-Threonine <=> 2-Oxobutanoate. L-Threonine <=> 2-Oxobutanoate + Ammonia (R00996, EC 4.3.1.19). Catalysed by threonine dehydratase: ilvA_1, psdht, ilvA_2.
Penicillin <=> 6-Aminopenicillanate. Penicillin + H2O <=> Carboxylate + 6-Aminopenicillanate (R02170, EC 3.5.1.11). Catalysed by penicillin G amidase: acyII (NCTC12151_03644).
Penicillin <=> Penicilloic acid. Penicillin + H2O <=> Penicilloic acid (R06363, EC 3.5.2.6). Catalysed by beta-lactamase class A: bla (NCTC12151_03187).
Fe-coproporphyrin III <=> Coproporphyrin III. Fe-coproporphyrin III + 2 H+ <=> Coproporphyrin III + Fe2+ (R11329, EC 4.99.1.9). Catalysed by protoporphyrin/coproporphyrin ferrochelatase: hemH.
Aminofructose 6-phosphate <=> Iminoerythrose 4-phosphate. Aminofructose 6-phosphate + D-Ribose 5-phosphate <=> Iminoerythrose 4-phosphate + Sedoheptulose 7-phosphate (R06590, EC 2.2.1.1). Catalysed by transketolase: tktB, dxs_1, tktA_1, tktA_2.
AMP <=> ADP. ATP + AMP <=> 2 ADP (R00127, EC 2.7.4.3). Catalysed by adenylate kinase: adk (NCTC12151_01193).
IMP <=> 1-(5'-Phosphoribosyl)-5-formamido-4-imidazolecarboxamide. IMP + H2O <=> 1-(5'-Phosphoribosyl)-5-formamido-4-imidazolecarboxamide (R01127, EC 3.5.4.10). Catalysed by phosphoribosylaminoimidazolecarboxamide formyltransferase / IMP cyclohydrolase: purH (NCTC12151_00421).
IMP <=> Xanthosine 5'-phosphate. IMP + NAD+ + H2O <=> Xanthosine 5'-phosphate + NADH + H+ (R01130, EC 1.1.1.205). Catalysed by IMP dehydrogenase: guaB (NCTC12151_00892).
Xanthosine 5'-phosphate <=> Xanthine. Xanthosine 5'-phosphate + Diphosphate <=> Xanthine + 5-Phospho-alpha-D-ribose 1-diphosphate (R02142, EC 2.4.2.22, 2.4.2.8). Catalysed by hypoxanthine phosphoribosyltransferase: hpt (NCTC12151_00931); xanthine phosphoribosyltransferase: gpt (NCTC12151_01102).
Xanthosine 5'-phosphate <=> Xanthosine. Xanthosine 5'-phosphate + H2O <=> Xanthosine + Orthophosphate (R02719, EC 3.1.3.5). Catalysed by 5'/3'-nucleotidase: surE_1 (NCTC12151_01114), surE_2 (NCTC12151_02064).
Xanthosine <=> Xanthine. Xanthosine + Orthophosphate <=> Xanthine + alpha-D-Ribose 1-phosphate (R02297, EC 2.4.2.1). Catalysed by purine-nucleoside phosphorylase: xapA (NCTC12151_02568); purine/pyrimidine-nucleoside phosphorylase: NCTC12151_01879.
L-Asparagine <=> L-Aspartate. ATP + L-Aspartate + Ammonia <=> AMP + Diphosphate + L-Asparagine (R00483, EC 6.3.1.1). Catalysed by aspartate--ammonia ligase: asnA (NCTC12151_03624).
L-Asparagine <=> L-Aspartate. L-Asparagine + H2O <=> L-Aspartate + Ammonia (R00485, EC 3.5.1.1). Catalysed by L-asparaginase: ansB (NCTC12151_01417), ansA (NCTC12151_01456); L-asparaginase / beta-aspartyl-peptidase: iaaA (NCTC12151_01052).
Sulfate <=> Adenylyl sulfate. ATP + Sulfate <=> Diphosphate + Adenylyl sulfate (R00529, EC 2.7.7.4). Catalysed by sulfate adenylyltransferase subunit 1: cysN (NCTC12151_01224); sulfate adenylyltransferase subunit 2: cysD (NCTC12151_01223).
L-Asparagine <=> L-Aspartate. ATP + L-Aspartate + L-Glutamine + H2O <=> AMP + Diphosphate + L-Asparagine + L-Glutamate (R00578, EC 6.3.5.4). Catalysed by asparagine synthase (glutamine-hydrolysing): asnB (NCTC12151_02221).
N-Acetylornithine <=> L-Ornithine. N-Acetylornithine + H2O <=> Acetate + L-Ornithine (R00669, EC 3.5.1.16). Catalysed by acetylornithine deacetylase: argE_1 (NCTC12151_00115).
Ethanol <=> Acetaldehyde. Ethanol + NADP+ <=> Acetaldehyde + NADPH + H+ (R00746, EC 1.1.1.2). Catalysed by alcohol dehydrogenase (NADP+): adhC2 (NCTC12151_03433).
Ethanol <=> Acetaldehyde. Ethanol + NAD+ <=> Acetaldehyde + NADH + H+ (R00754, EC 1.1.1.1). Catalysed by S-(hydroxymethyl)glutathione dehydrogenase / alcohol dehydrogenase: frmA (NCTC12151_03663); acetaldehyde dehydrogenase / alcohol dehydrogenase: adhE (NCTC12151_01470).
5-Phosphoribosylamine <=> 5-Phospho-alpha-D-ribose 1-diphosphate. 5-Phosphoribosylamine + Diphosphate + L-Glutamate <=> L-Glutamine + 5-Phospho-alpha-D-ribose 1-diphosphate + H2O (R01072, EC 2.4.2.14). Catalysed by amidophosphoribosyltransferase: purF (NCTC12151_02320).
L-Leucine <=> 4-Methyl-2-oxopentanoate. L-Leucine + 2-Oxoglutarate <=> 4-Methyl-2-oxopentanoate + L-Glutamate (R01090, EC 2.6.1.42). Catalysed by branched-chain amino acid aminotransferase: ilvE.
alpha-D-Glucose <=> beta-D-Glucose (R01602, EC 5.1.3.3). Catalysed by aldose 1-epimerase: NCTC12151_00816, galM (NCTC12151_02166).
N-Acetylornithine <=> N-Acetyl-L-glutamate 5-semialdehyde. N-Acetylornithine + 2-Oxoglutarate <=> N-Acetyl-L-glutamate 5-semialdehyde + L-Glutamate (R02283, EC 2.6.1.11). Catalysed by acetylornithine/N-succinyldiaminopimelate aminotransferase: argD (NCTC12151_00331).
(R,R)-Butane-2,3-diol <=> (R)-Acetoin. (R,R)-Butane-2,3-diol + NAD+ <=> (R)-Acetoin + NADH + H+ (R02946, EC 1.1.1.4). Catalysed by (R,R)-butanediol dehydrogenase / meso-butanediol dehydrogenase / diacetyl reductase: gutB_2 (NCTC12151_00745); meso-butanediol dehydrogenase / (S,S)-butanediol dehydrogenase / diacetyl reductase: fabG_2.
(S)-3-Hydroxybutanoyl-CoA <=> Crotonoyl-CoA. (S)-3-Hydroxybutanoyl-CoA <=> Crotonoyl-CoA + H2O (R03026, EC 4.2.1.150). Catalysed by short-chain-enoyl-CoA hydratase: echA8_1 (NCTC12151_00012), echA8_2 (NCTC12151_03312).
(S,S)-Butane-2,3-diol <=> (S)-Acetoin. (S,S)-Butane-2,3-diol + NAD+ <=> (S)-Acetoin + NADH + H+ (R03707, EC 1.1.1.76). Catalysed by meso-butanediol dehydrogenase / (S,S)-butanediol dehydrogenase / diacetyl reductase: fabG_2.
5-Phosphoribosylamine <=> 5'-Phosphoribosylglycinamide. ATP + 5-Phosphoribosylamine + Glycine <=> ADP + Orthophosphate + 5'-Phosphoribosylglycinamide (R04144, EC 6.3.4.13). Catalysed by phosphoribosylamine---glycine ligase: purD (NCTC12151_00420).
5'-Phosphoribosylglycinamide <=> 5'-Phosphoribosyl-N-formylglycinamide. 10-Formyltetrahydrofolate + 5'-Phosphoribosylglycinamide <=> Tetrahydrofolate + 5'-Phosphoribosyl-N-formylglycinamide (R04325, EC 2.1.2.2). Catalysed by phosphoribosylglycinamide formyltransferase 1: purN (NCTC12151_00967).
5'-Phosphoribosyl-N-formylglycinamide <=> 2-(Formamido)-N1-(5'-phosphoribosyl)acetamidine. ATP + 5'-Phosphoribosyl-N-formylglycinamide + L-Glutamine + H2O <=> ADP + Orthophosphate + 2-(Formamido)-N1-(5'-phosphoribosyl)acetamidine + L-Glutamate (R04463, EC 6.3.5.3). Catalysed by phosphoribosylformylglycinamidine synthase: purL (NCTC12151_00847).
2-(Formamido)-N1-(5'-phosphoribosyl)acetamidine <=> Aminoimidazole ribotide. ATP + 2-(Formamido)-N1-(5'-phosphoribosyl)acetamidine <=> ADP + Orthophosphate + Aminoimidazole ribotide (R04208, EC 6.3.3.1). Catalysed by phosphoribosylformylglycinamidine cyclo-ligase: purM (NCTC12151_00968).
Aminoimidazole ribotide <=> 5-Carboxyamino-1-(5-phospho-D-ribosyl)imidazole. ATP + Aminoimidazole ribotide + HCO3- <=> ADP + Orthophosphate + 5-Carboxyamino-1-(5-phospho-D-ribosyl)imidazole (R07404, EC 6.3.4.18). Catalysed by 5-(carboxyamino)imidazole ribonucleotide synthase: purK_1 (NCTC12151_02296).
5-Carboxyamino-1-(5-phospho-D-ribosyl)imidazole <=> 1-(5-Phospho-D-ribosyl)-5-amino-4-imidazolecarboxylate (R07405, EC 5.4.99.18). Catalysed by 5-(carboxyamino)imidazole ribonucleotide mutase: purE (NCTC12151_02295).
1-(5-Phospho-D-ribosyl)-5-amino-4-imidazolecarboxylate <=> 1-(5'-Phosphoribosyl)-5-amino-4-(N-succinocarboxamide)-imidazole. ATP + 1-(5-Phospho-D-ribosyl)-5-amino-4-imidazolecarboxylate + L-Aspartate <=> ADP + Orthophosphate + 1-(5'-Phosphoribosyl)-5-amino-4-(N-succinocarboxamide)-imidazole (R04591, EC 6.3.2.6). Catalysed by phosphoribosylaminoimidazole-succinocarboxamide synthase: purC (NCTC12151_00984).
1-(5'-Phosphoribosyl)-5-amino-4-(N-succinocarboxamide)-imidazole <=> 1-(5'-Phosphoribosyl)-5-amino-4-imidazolecarboxamide. 1-(5'-Phosphoribosyl)-5-amino-4-(N-succinocarboxamide)-imidazole <=> Fumarate + 1-(5'-Phosphoribosyl)-5-amino-4-imidazolecarboxamide (R04559, EC 4.3.2.2). Catalysed by adenylosuccinate lyase: purB (NCTC12151_01535).
1-(5'-Phosphoribosyl)-5-amino-4-imidazolecarboxamide <=> 1-(5'-Phosphoribosyl)-5-formamido-4-imidazolecarboxamide. 10-Formyltetrahydrofolate + 1-(5'-Phosphoribosyl)-5-amino-4-imidazolecarboxamide <=> Tetrahydrofolate + 1-(5'-Phosphoribosyl)-5-formamido-4-imidazolecarboxamide (R04560, EC 2.1.2.3). Catalysed by phosphoribosylaminoimidazolecarboxamide formyltransferase / IMP cyclohydrolase: purH.
2-Octaprenyl-6-methoxy-1,4-benzoquinone <=> 2-Octaprenyl-3-methyl-6-methoxy-1,4-benzoquinone. 2-Octaprenyl-6-methoxy-1,4-benzoquinone + S-Adenosyl-L-methionine <=> 2-Octaprenyl-3-methyl-6-methoxy-1,4-benzoquinone + S-Adenosyl-L-homocysteine (R04990). Catalysed by demethylmenaquinone methyltransferase / 2-methoxy-6-polyprenyl-1,4-benzoquinol methylase: ubiE.
2-Octaprenyl-3-methyl-5-hydroxy-6-methoxy-1,4-benzoquinone <=> Ubiquinone-8. 2-Octaprenyl-3-methyl-5-hydroxy-6-methoxy-1,4-benzoquinone + S-Adenosyl-L-methionine <=> Ubiquinone-8 + S-Adenosyl-L-homocysteine (R05614, EC 2.1.1.64). Catalysed by 2-polyprenyl-6-hydroxyphenyl methylase / 3-demethylubiquinone-9 3-methyltransferase: ubiG_1.
Ethanol <=> Acetaldehyde. Ethanol + Ubiquinone <=> Acetaldehyde + Ubiquinol (R09479, EC 1.1.5.5). Catalysed by alcohol dehydrogenase (quinone), cytochrome c subunit: NCTC12151_00133.
meso-2,3-Butanediol <=> (S)-Acetoin. meso-2,3-Butanediol + NAD+ <=> (S)-Acetoin + NADH + H+ (R10504, EC 1.1.1.-). Catalysed by (R,R)-butanediol dehydrogenase / meso-butanediol dehydrogenase / diacetyl reductase: gutB_2.
meso-2,3-Butanediol <=> (R)-Acetoin. meso-2,3-Butanediol + NAD+ <=> (R)-Acetoin + NADH + H+ (R10505, EC 1.1.1.-). Catalysed by meso-butanediol dehydrogenase / (S,S)-butanediol dehydrogenase / diacetyl reductase: fabG_2.
UDP-glucose <=> D-Glucose 1-phosphate. UTP + D-Glucose 1-phosphate <=> Diphosphate + UDP-glucose (R00289, EC 2.7.7.9). Catalysed by UTP--glucose-1-phosphate uridylyltransferase: galU (NCTC12151_01468).
D-Fructose <=> D-Fructose 6-phosphate. ATP + D-Fructose <=> ADP + D-Fructose 6-phosphate (R00760, EC 2.7.1.4). Catalysed by fructokinase: iolC_2 (NCTC12151_01109).
Enzyme N6-(dihydrolipoyl)lysine + NAD+ <=> Enzyme N6-(lipoyl)lysine + NADH + H+ (R07618, EC 1.8.1.4). Catalysed by dihydrolipoyl dehydrogenase: lpdA, pdhD.

## Other genes on the map
glpE (NCTC12151_00227): Thiosulfate sulfurtransferase glpE [K02439; EC 2.8.1.1]
plsX (NCTC12151_01925): Phosphate acyltransferase [K03621; EC 2.3.1.274]
NCTC12151_02981: Putative lipid carrier protein [K24843]

## Modules complete in this genome
Valine/isoleucine biosynthesis, pyruvate => valine / 2-oxobutanoate => isoleucine (M00019)
Cysteine biosynthesis, serine => cysteine (M00021)
Shikimate pathway, phosphoenolpyruvate + erythrose-4P => chorismate (M00022)
Tryptophan biosynthesis, chorismate => tryptophan (M00023)
Phenylalanine biosynthesis, chorismate => phenylpyruvate => phenylalanine (M00024)
Riboflavin biosynthesis, plants and bacteria, GTP => riboflavin/FMN/FAD (M00125)
Histidine biosynthesis, PRPP => histidine (M00026)
Menaquinone biosynthesis, chorismate (+ polyprenyl-PP) => menaquinol (M00116)
Ubiquinone biosynthesis, prokaryotes, chorismate (+ polyprenyl-PP) => ubiquinol (M00117)
Threonine biosynthesis, aspartate => homoserine => threonine (M00018)
Heme biosynthesis, plants and bacteria, glutamate => heme (M00121)
Leucine biosynthesis, 2-oxoisovalerate => 2-oxoisocaproate (M00432)
Siroheme biosynthesis, glutamyl-tRNA => siroheme (M00846)
Ubiquinone biosynthesis, O2-independent, prokaryotes, chorismate (+ polyprenyl-PP) => ubiquinol (M00989)

## Related pathways
Glycolysis / Gluconeogenesis; Citrate cycle (TCA cycle); Pentose phosphate pathway; Ascorbate and aldarate metabolism; Ubiquinone and other terpenoid-quinone biosynthesis; Arginine biosynthesis; Purine metabolism; Alanine, aspartate and glutamate metabolism; Glycine, serine and threonine metabolism; Monobactam biosynthesis; Cysteine and methionine metabolism; Valine, leucine and isoleucine degradation; Valine, leucine and isoleucine biosynthesis; Lysine biosynthesis; Penicillin and cephalosporin biosynthesis; Carbapenem biosynthesis; Histidine metabolism; Tryptophan metabolism; Phenylalanine, tyrosine and tryptophan biosynthesis; Novobiocin biosynthesis; Cyanoamino acid metabolism; Starch and sucrose metabolism; Streptomycin biosynthesis; Polyketide sugar unit biosynthesis; Acarbose and validamycin biosynthesis; Glycerophospholipid metabolism; Glyoxylate and dicarboxylate metabolism; Butanoate metabolism; Riboflavin metabolism; Pantothenate and CoA biosynthesis; Porphyrin metabolism; Terpenoid backbone biosynthesis; Biosynthesis of various plant secondary metabolites
